Cardiolipin Biosynthesis CL(12:0/12:0/14:1(9Z)/22:0) (SMP0005115, PW005913)

Organism: Saccharomyces cerevisiae
Category: Metabolite Pathway / Metabolic

Steps
1. Hydrogen Ion + Glycerone phosphate + NADPH => NADP + Glycerol 3-phosphate
2. (2E)-Hexadecenoyl-CoA + Glycerol 3-phosphate => Coenzyme A + 1-palmitoylglycerol 3-phosphate; enzyme: Glycerol-3-phosphate O-acyltransferase (GPT2, SCT1)
3. Palmityl-CoA + 1-palmitoylglycerol 3-phosphate => Coenzyme A + PA(12:0/12:0); enzyme: oleoyl-CoA: lysophosphatidate acyltransferase (LOA1, ALE1, TGL4, SLC1, TGL5)
4. Transport: PA(12:0/12:0) [Endoplasmic Reticulum] => PA(12:0/12:0) [Mitochondrial Outer Membrane]; transporter: ERMES COMPLEX (MMM1, MDM12, MDM10, MDM34)
5. Transport: PA(12:0/12:0) [Mitochondrial Outer Membrane] => PA(12:0/12:0) [Inner Membrane]; transporter: Ups1/Mdm35p heterodimer (UPS1, MDM35)
6. Cytidine triphosphate + Hydrogen Ion + PA(12:0/12:0) => CDP-DG(12:0/12:0) + Pyrophosphate; enzyme: Phosphatidate cytidylyltransferase (CDS1, TAM41); EC 2.7.7.41
7. CDP-DG(12:0/12:0) + Glycerol 3-phosphate => Cytidine monophosphate + PGP(12:0/12:0) + Hydrogen Ion; enzyme: CDP-diacylglycerol--glycerol-3-phosphate 3-phosphatidyltransferase (PGS1); EC 2.7.8.5
8. Water + PGP(12:0/12:0) => PG(12:0/12:0) + Phosphate; enzyme: Phosphatidylglycerophosphatase GEP4, mitochondrial (GEP4); EC 3.1.3.27
9. PG(12:0/12:0) + CDP-DG(14:1(9Z)/22:0) => Cytidine monophosphate + CL(12:0/12:0/14:1(9Z)/22:0) + Hydrogen Ion; enzyme: Cardiolipin synthase (CMP-forming) (CRD1); EC 2.7.8.41
10. CL(12:0/12:0/14:1(9Z)/22:0) => CL(12:0/12:0/14:1(9Z)/22:0) (the change is not specified)
11. CL(12:0/12:0/14:1(9Z)/22:0) => 1-MLCL(0:0/12:0/12:0/14:1(9Z)); enzyme: lipase Cldp1 (CENPK1137D_3078)
12. 1-MLCL(0:0/12:0/12:0/14:1(9Z)) => 2-MLCL(12:0/12:0/14:1(9Z)/0:0)
13. 2-MLCL(12:0/12:0/14:1(9Z)/0:0) => 2-MLCL(12:0/12:0/14:1(9Z)/0:0) (the change is not specified)
14. 2-MLCL(12:0/12:0/14:1(9Z)/0:0) => CL(12:0/12:0/14:1(9Z)/22:0); enzyme: transacylase Taz1p (CENPK1137D_1833)

Proteins
Glycerol-3-phosphate O-acyltransferase 2 (GPT2, P36148); Glycerol-3-phosphate O-acyltransferase 1 (SCT1, P32784); acyl-CoA:lyso-phospholipid acyltransferase (ALE1, Q08548); Probable 1-acyl-sn-glycerol-3-phosphate acyltransferase (SLC1, P33333); Lipase 4 (TGL4, P36165); Lysophosphatidic acid:oleoyl-CoA acyltransferase 1 (LOA1, Q06508); Lipase 5 (TGL5, Q12043); CDP-diacylglycerol--glycerol-3-phosphate 3-phosphatidyltransferase (PGS1, P25578); Phosphatidate cytidylyltransferase, mitochondrial (TAM41, P53230); Phosphatidylglycerophosphatase GEP4, mitochondrial (GEP4, P38812); Protein UPS1, mitochondrial (UPS1, Q05776); Mitochondrial distribution and morphology protein 34 (MDM34, P53083); Phosphatidate cytidylyltransferase (CDS1, P38221); Mitochondrial distribution and morphology protein 35 (MDM35, O60200); Maintenance of mitochondrial morphology protein 1 (MMM1, P41800); Mitochondrial distribution and morphology protein 10 (MDM10, P18409); Mitochondrial distribution and morphology protein 12 (MDM12, Q92328); Cardiolipin synthase (CMP-forming) (CRD1, Q07560); lipase Cldp1 (CENPK1137D_3078, N1P9W4); transacylase Taz1p (CENPK1137D_1833, N1NWI7)

Metabolites
(2E)-Hexadecenoyl-CoA; 1-MLCL(0:0/12:0/12:0/14:1(9Z)); 1-palmitoylglycerol 3-phosphate; 2-MLCL(12:0/12:0/14:1(9Z)/0:0); CDP-DG(12:0/12:0); CDP-DG(14:1(9Z)/22:0); CL(12:0/12:0/14:1(9Z)/22:0); Coenzyme A; Cytidine monophosphate; Cytidine triphosphate; Glycerol 3-phosphate; Glycerone phosphate; Hydrogen Ion; NADP; NADPH; PA(12:0/12:0); PG(12:0/12:0); PGP(12:0/12:0); Palmityl-CoA; Phosphate; Pyrophosphate; Water

Summary
The biosynthesis of cardiolipin (CL) begins in the endoplasmic reticulum. Glycerone phosphate interacts with an NADPH resulting in the release of NADP and glycerol 3-phosphate. Glycerol 3-phosphate reacts with glycerol-3-phosphate O-acyltransferase resulting in the release of 1-acyl-sn-glycerol 3-phosphate (lysophosphatidic acid or LysoPA). The resulting compound reacts with an acyl-CoA via lysophosphatidate acyltransferase, resulting in the release of a phosphatidic acid (PA or 1,2-diacyl-sn-glycerol 3-phosphate). Phosphatidic acid is transported to the mitochondrial outer membrane. Once in, it gets transported into the mitochondrial inner membrane. The phosphatidic acid reacts with cytidine triphosphate through a phosphatidate cytidyltransferase resulting in the release of a CDP-diacylglycerol (CDP-DG). The resulting compound reacts with a glycerol 3-phosphate through a CDP-diacylglycerol-glycerol-3-phosphate 3-phosphatidyltransferase resulting in the release of cytidine monophosphate and phosphatidylglycerophosphate (PGP). PGP reacts with phosphatidylglycerophosphatase GEP4 resulting in the release of phosphatidylglycerol (PG). PG reacts with a CDP-DG through a cardiolipin synthase resulting in the release of CL and cytidine monophosphate. Cardiolipin remodelling begins with the removal of an acyl chain to form 1-monolysocardiolipin (1-MLCL) via the lipase Cld1p. This is followed by the enzyme Taz1p transferring an acyl chain from a phospholipid (e.g. phosphatidylcholine) to reform cardiolipin.

References
PMID 8196651, PMID 7961476, PMID 15210723, PMID 7476212, PMID 8789261, PMID 9169874, PMID 11544256, PMID 8196765, PMID 24374639, PMID 7608137, PMID 1332308, PMID 8972579, PMID 8203164